AGORA2 Salmonella enterica subsp enterica serovar Enteritidis str CVM 69 4941: Citric acid cycle
Organism: Salmonella enterica subsp enterica serovar Enteritidis str CVM 69 4941
22 reactions and 35 genes.

- Citrate ⇌ cis-Aconitate + Water in the cytosol. aconitase (half-reaction A, Citrate hydro-lyase) (EC 4.2.1.3), encoded by SEEE4941_RS30070 or (SEEE4941_RS40160 and SEEE4941_RS40160). MetaNetX MNXR443.
- cis-Aconitate + Water ⇌ Isocitrate in the cytosol. aconitase (half-reaction B, Isocitrate hydro-lyase) (EC 4.2.1.3), encoded by SEEE4941_RS30070 or (SEEE4941_RS40160 and SEEE4941_RS40160). MetaNetX MNXR30609.
- Isocitrate + Nicotinamide adenine dinucleotide → 2-Oxoglutarate + Carbon dioxide + Nicotinamide adenine dinucleotide - reduced in the cytosol. isocitrate dehydrogenase NAD irreversible, no gene assigned.
- 2-Oxoglutarate + proton + Thiamine diphosphate → 3-Carboxy-1-hydroxypropyl-ThPP + Carbon dioxide in the cytosol. 2-oxoglutarate dehydrogenase (EC 1.2.4.2), encoded by 930768.3.1275_13.peg or 930768.3.4219_12.peg or 930768.3.4220_11.peg. MetaNetX MNXR70375.
- 3-Carboxy-1-hydroxypropyl-ThPP + lipoamide ⇌ S-Succinyldihydrolipoamide + Thiamine diphosphate in the cytosol. 3-Carboxy-1-hydroxypropyl-ThPP:lipoamide (EC 1.2.4.2), encoded by 930768.3.1275_13.peg or 930768.3.4219_12.peg or 930768.3.4220_11.peg. MetaNetX MNXR79613.
- Isocitrate + Nicotinamide adenine dinucleotide phosphate → 2-Oxoglutarate + Carbon dioxide + Nicotinamide adenine dinucleotide phosphate - reduced in the cytosol. Isocitrate Dehydrogenase (NADP) (EC 1.1.1.42), encoded by 930768.3.812_7.peg.
- Isocitrate → glyoxylate + Succinate in the cytosol. Isocitrate lyase (EC 4.1.3.1), encoded by 930768.3.342_41.peg. MetaNetX MNXR31733.
- Flavin adenine dinucleotide oxidized + Succinate → Flavin adenine dinucleotide reduced + Fumarate in the cytosol. succinate dehydrogenase, no gene assigned.
- Fumarate + Menaquinol 8 → Menaquinone 8 + Succinate in the cytosol. fumarate reductase (EC 1.3.99.1), encoded by 930768.3.489_26.peg or 930768.3.490_24.peg or 930768.3.492_22.peg. MetaNetX MNXR26704.
- Menaquinone 8 + Succinate → Fumarate + Menaquinol 8 in the cytosol. succinate dehydrogenase (irreversible) (menaquinone8), encoded by 930768.3.4223_33.peg or 930768.3.4224_29.peg.
- 2-Demethylmenaquinol 8 + Fumarate → 2-Demethylmenaquinone 8 + Succinate in the cytosol. fumarate reductase (EC 1.3.99.1), encoded by 930768.3.489_26.peg or 930768.3.490_24.peg or 930768.3.492_22.peg. MetaNetX MNXR69006.
- Ubiquinone-8 + Succinate → Fumarate + Ubiquinol-8 in the cytosol. succinate dehydrogenase (irreversible) (EC 1.3.5.2), encoded by 930768.3.4223_33.peg or 930768.3.4224_29.peg. MetaNetX MNXR69008.
- Fumarate + Ubiquinol-8 → Ubiquinone-8 + Succinate in the cytosol. fumarate reductase (EC 1.3.99.1), no gene assigned.
- ATP + Coenzyme A + Succinate ⇌ ADP + hydrogenphosphate + Succinyl-CoA in the cytosol. succinyl-CoA synthetase (ADP-forming) (EC 6.2.1.5), encoded by 930768.3.4217_20.peg or 930768.3.4218_21.peg. MetaNetX MNXR4958.
- dihydrolipoamide + Succinyl-CoA → S-Succinyldihydrolipoamide + Coenzyme A in the cytosol. succinyl-CoA:enzyme N6-(dihydrolipoyl)lysine S-succinyltransferase, irreversible, encoded by 930768.3.1275_13.peg or 930768.3.4219_12.peg or 930768.3.4220_11.peg.
- Fumarate + Water ⇌ L-malate in the cytosol. Fumarase (EC 4.2.1.2), encoded by 930768.3.1747_34.peg or 930768.3.1748_36.peg or 930768.3.449_35.peg or 930768.3.475_36.peg. Rhea 12463; KEGG R01082; MetaNetX MNXR99705.
- L-malate + Nicotinamide adenine dinucleotide ⇌ proton + Nicotinamide adenine dinucleotide - reduced + Oxaloacetate in the cytosol. Malate Dehydrogenase (EC 1.1.1.299, 1.1.1.37), encoded by 930768.3.77_38.peg. Rhea 21435; KEGG R00342; MetaNetX MNXR101439.
- Citrate + Coenzyme A + proton ⇌ Acetyl-CoA + Water + Oxaloacetate in the cytosol. Oxaloacetate synthase, reversible (EC 2.3.3.1, 2.3.3.3, 4.1.3.7), encoded by 930768.3.4225.peg. MetaNetX MNXR1298.
- ATP + Oxaloacetate → ADP + Carbon dioxide + Phosphoenolpyruvate in the cytosol. phosphoenolpyruvate carboxykinase (EC 4.1.1.49), encoded by 930768.3.2306_20.peg or 930768.3.2307_20.peg.
- L-malate + Nicotinamide adenine dinucleotide → Carbon dioxide + Nicotinamide adenine dinucleotide - reduced + Pyruvate in the cytosol. malic enzyme (NAD) (EC 1.1.1.38), encoded by SEEE4941_RS32760. MetaNetX MNXR3470.
- Citrate → Acetate + Oxaloacetate in the cytosol. Citrate Lyase (EC 4.1.3.6), encoded by (SEEE4941_RS30565 or SEEE4941_RS38860) or (SEEE4941_RS30560 or SEEE4941_RS38855) or (SEEE4941_RS38865 or SEEE4941_RS30570). Rhea 10763; KEGG R00362; MetaNetX MNXR96731.
- Flavin adenine dinucleotide reduced + Ubiquinone-8 ⇌ Flavin adenine dinucleotide oxidized + Ubiquinol-8 in the cytosol. succinate dehyrdogenase (EC 1.3.99.1), encoded by ((SEEE4941_RS43760 or SEEE4941_RS26465) and (SEEE4941_RS43765 or SEEE4941_RS26470)) or SEEE4941_RS43775 or SEEE4941_RS43770. MetaNetX MNXR84240.